One subsystem of iCN718 strain model 470.3349, a genome-scale metabolic model of Acinetobacter baumannii strain 470.3349: 3 reactions and 5 genes.

1. L-glutamate transport via ABC system, EC 3.6.3.21
   ATP C10H12N5O13P3 [cytosol] + L-Glutamate [extracellular space] + H2O [cytosol] -> ADP C10H12N5O10P2 [cytosol] + L-Glutamate [cytosol] + H+ [cytosol] + Phosphate [cytosol]
   Genes: artP [ABAYE2158] and ABAYE2160 and ABAYE2161 and ABAYE2159

2. Intracellular transport
   L-Glutamate [cytosol] -> L-Glutamate [endoplasmic reticulum]

3. Na+/glutamate symport
   L-Glutamate [extracellular space] + Sodium [extracellular space] -> L-Glutamate [cytosol] + Sodium [cytosol]
   Genes: ABAYE2187

Genes: artP, ABAYE2160, ABAYE2161, ABAYE2159, ABAYE2187

Subsystem: GLU transport